One subsystem of AGORA2 Streptococcus mutans NV1996, a genome-scale metabolic model of Streptococcus mutans NV1996, version 2.01: 21 reactions and 1 gene.

- 2-Octaprenyl-3-methyl-6-methoxy-1,4-benzoquinone + NADPH + O2 → H2O + NADP+ + 2-Octaprenyl-3-methyl-5-hydroxy-6-methoxy-1,4-benzoquinone in the cytosol. oxidoreductase (EC 1.14.13.-), no gene assigned. MetaNetX MNXR60025.
- S-Adenosyl-L-methionine + 2-Octaprenyl-3-methyl-5-hydroxy-6-methoxy-1,4-benzoquinone ⇌ S-Adenosyl-L-homocysteine + Ubiquinone-8 in the cytosol. 3-demethylubiquinone-9 3-o-methyltransferase (EC 2.1.1.64), no gene assigned. MetaNetX MNXR85363.
- S-Adenosyl-L-homocysteine + H+ + Menaquinone 7 → 2-Demethylmenaquinone 7 + S-Adenosyl-L-methionine in the cytosol. S-adenosylmethione:2-demthylmenaquinone methyltransferase (menaquinone 7), reversed (EC 2.1.1.163), no gene assigned. MetaNetX MNXR81103.
- 2-Demethylmenaquinone 7 + CO2 + NADH + Diphosphate → 1,4-Dihydroxy-2-naphthoate + all-trans-Heptaprenyl diphosphate + NAD+ in the cytosol. 1,4-dihydroxy-2-naphthoate polyprenyltransferase (EC 2.5.1.74), no gene assigned. MetaNetX MNXR79883.
- 1,4-Dihydroxy-2-naphthoate + H+ + all-trans-Octaprenyl diphosphate → 2-Demethylmenaquinol 8 + CO2 + Diphosphate in the cytosol. 1,4-dihydroxy-2-naphthoate octaprenyltransferase (EC 2.5.1.74), no gene assigned. MetaNetX MNXR55224.
- 2-Demethylmenaquinone 8 + S-Adenosyl-L-methionine → S-Adenosyl-L-homocysteine + H+ + Menaquinone 8 in the cytosol. S-adenosylmethione:2-demthylmenaquinone methyltransferase (menaquinone 8), no gene assigned.
- 2-Octaprenyl-3-methyl-5-hydroxy-6-methoxy-1,4-benzoquinol + S-Adenosyl-L-methionine → S-Adenosyl-L-homocysteine + H+ + Ubiquinol-8 in the cytosol. 3-Dimethylubiquinonol 3-methyltransferase (EC 2.1.1.64), no gene assigned. MetaNetX MNXR1632.
- 2-Octaprenyl-6-hydroxyphenol + S-Adenosyl-L-methionine → 2-Octaprenyl-6-methoxyphenol + S-Adenosyl-L-homocysteine + H+ in the cytosol. 2-octaprenyl-6-hydroxyphenol methylase (EC 2.1.1.222, 2.1.1.64), no gene assigned. MetaNetX MNXR3953.
- 2-Octaprenyl-6-methoxyphenol + O2 → 2-Octaprenyl-6-methoxy-1,4-benzoquinone + H2O in the cytosol. 2-octaprenyl-6-methoxyphenol hydroxylase (EC 1.14.13.-), no gene assigned. MetaNetX MNXR80794.
- 2-Octaprenyl-6-methoxyphenol + 2 ATP + 3 H2O + NAD+ → 2-Octaprenyl-6-methoxy-1,4-benzoquinol + 2 ADP + 3 H+ + NADH + 2 phosphate in the cytosol. 2-octaprenyl-6-methoxyphenol hydroxylase (anaerobic) (EC 1.14.13.-), no gene assigned.
- 2-Octaprenyl-6-methoxy-1,4-benzoquinol + S-Adenosyl-L-methionine → 2-Octaprenyl-3-methyl-6-methoxy- 1,4-benzoquinol + S-Adenosyl-L-homocysteine + H+ in the cytosol. 2-Octaprenyl-6-methoxy-benzoquinol methylase (EC 2.1.1.201), no gene assigned. MetaNetX MNXR69584.
- 2-Octaprenyl-3-methyl-6-methoxy- 1,4-benzoquinol + 2 ATP + 3 H2O + NAD+ → 2-Octaprenyl-3-methyl-5-hydroxy-6-methoxy-1,4-benzoquinol + 2 ADP + 3 H+ + NADH + 2 phosphate in the cytosol. 2-Octaprenyl-3-methyl-6-methoxy-1,4-benzoquinol hydroxylase (anaerobic) (EC 1.14.13.-), no gene assigned. MetaNetX MNXR69587.
- chorismate → 4-hydroxybenzoate + Pyruvate in the cytosol. Chorismate pyruvate lyase (EC 4.1.3.40), no gene assigned. MetaNetX MNXR1161.
- 4-hydroxybenzoate + all-trans-Octaprenyl diphosphate → 3-Octaprenyl-4-hydroxybenzoate + Diphosphate in the cytosol. Hydroxybenzoate octaprenyltransferase (EC 2.5.1.39), no gene assigned. MetaNetX MNXR55621.
- 3-Octaprenyl-4-hydroxybenzoate + H+ → 2-Octaprenylphenol + CO2 in the cytosol. Octaprenyl-hydroxybenzoate decarboxylase (EC 4.1.1.-), encoded by WP_002292018.1. MetaNetX MNXR3978.
- 2-Octaprenylphenol + 2 ATP + 3 H2O + NAD+ → 2-Octaprenyl-6-hydroxyphenol + 2 ADP + 3 H+ + NADH + 2 phosphate in the cytosol. 2-Octaprenylphenol hydroxylase (anaerobic), no gene assigned. MetaNetX MNXR3981.
- 2-Oxoglutarate + H+ + Isochorismate ⇌ 2-Succinyl-6-hydroxy-2,4-cyclohexadiene-1-carboxylate + CO2 + Pyruvate in the cytosol. 2 succinyl 6 hydroxy 2 4 cyclohexadiene 1 carboxylate synthase (EC 4.2.99.20, 2.2.1.9), no gene assigned. MetaNetX MNXR27537.
- 2-Succinyl-6-hydroxy-2,4-cyclohexadiene-1-carboxylate → H2O + o-Succinylbenzoate in the cytosol. O-succinylbenzoate-CoA synthase (EC 4.2.1.-), no gene assigned. MetaNetX MNXR4945.
- ATP + CoA + o-Succinylbenzoate → AMP + Diphosphate + O-Succinylbenzoyl-CoA in the cytosol. o-succinylbenzoate-CoA ligase (EC 6.2.1.26), no gene assigned. MetaNetX MNXR4944.
- O-Succinylbenzoyl-CoA → CoA + 1,4-Dihydroxy-2-naphthoate in the cytosol. naphthoate synthase (EC 4.1.3.36), no gene assigned. MetaNetX MNXR3857.
- chorismate ⇌ Isochorismate in the cytosol. isochorismate synthase (EC 5.4.99.6), no gene assigned. MetaNetX MNXR3070.

Subsystem: Ubiquinone and other terpenoid-quinone biosynthesis